# Metabolic pathways - Auritidibacter ignavus (part 5 of 6)
KEGG pathway aig01100
Organism: Auritidibacter ignavus (Prokaryotes > Bacteria > Actinomycetota > Auritidibacter)
Projected from a reference pathway through KEGG orthologs, so not all of it need apply to this organism.
Only part of this genome's gene assignments is listed here.

Further reactions
  2-Oxoglutarate <=> L-Glutamate. L-Glutamate + NAD+ + H2O <=> 2-Oxoglutarate + Ammonia + NADH + H+ (R00243, EC 1.4.1.2). Catalysed by glutamate dehydrogenase: QDX25_00655.
  (4R)-4-Hydroxy-2-oxoglutarate <=> L-erythro-4-Hydroxyglutamate. L-erythro-4-Hydroxyglutamate + 2-Oxoglutarate <=> (4R)-4-Hydroxy-2-oxoglutarate + L-Glutamate (R05052, EC 2.6.1.1). Catalysed by aspartate aminotransferase: QDX25_12195.
  L-erythro-4-Hydroxyglutamate <=> L-1-Pyrroline-3-hydroxy-5-carboxylate. L-1-Pyrroline-3-hydroxy-5-carboxylate + NAD+ + 2 H2O <=> L-erythro-4-Hydroxyglutamate + NADH + H+ (R04444, EC 1.2.1.88). Catalysed by RHH-type transcriptional regulator, proline utilization regulon repressor / proline dehydrogenase / delta 1-pyrroline-5-carboxylate dehydrogenase: QDX25_11160, QDX25_11225.
  L-erythro-4-Hydroxyglutamate <=> L-1-Pyrroline-3-hydroxy-5-carboxylate. L-1-Pyrroline-3-hydroxy-5-carboxylate + NADP+ + 2 H2O <=> L-erythro-4-Hydroxyglutamate + NADPH + H+ (R04445, EC 1.2.1.88). Catalysed by RHH-type transcriptional regulator, proline utilization regulon repressor / proline dehydrogenase / delta 1-pyrroline-5-carboxylate dehydrogenase: QDX25_11160, QDX25_11225.
  L-erythro-4-Hydroxyglutamate <=> L-4-Hydroxyglutamate semialdehyde. L-erythro-4-Hydroxyglutamate + NADH + H+ <=> L-4-Hydroxyglutamate semialdehyde + NAD+ + H2O (R05051, EC 1.2.1.88). Catalysed by RHH-type transcriptional regulator, proline utilization regulon repressor / proline dehydrogenase / delta 1-pyrroline-5-carboxylate dehydrogenase: QDX25_11160, QDX25_11225.
  Glyoxylate <=> Glycolate. Glycolate + Acceptor <=> Glyoxylate + Reduced acceptor (R00476, EC 1.1.99.14). Catalysed by glycolate dehydrogenase FAD-linked subunit: QDX25_10320, QDX25_10405.
  Pyridoxine <=> Pyridoxine phosphate. ATP + Pyridoxine <=> ADP + Pyridoxine phosphate (R01909, EC 2.7.1.35). Catalysed by pyridoxine kinase: thiD (QDX25_07550).
  Glycine <=> L-Threonine. L-Threonine <=> Glycine + Acetaldehyde (R00751, EC 4.1.2.48). Catalysed by threonine aldolase: QDX25_12060.
  Pyruvate <=> (S)-Lactate. (S)-Lactate + 2 Ferricytochrome c <=> Pyruvate + 2 Ferrocytochrome c + 2 H+ (R00196, EC 1.1.2.3). Catalysed by L-lactate dehydrogenase (cytochrome): QDX25_00345.
  Acetate <=> Acetyl adenylate. ATP + Acetate <=> Diphosphate + Acetyl adenylate (R00316, EC 6.2.1.1). Catalysed by acetyl-CoA synthetase: QDX25_05380, QDX25_05395, acs.
  Acetyl adenylate <=> Acetyl-CoA. Acetyl adenylate + CoA <=> AMP + Acetyl-CoA (R00236, EC 6.2.1.1). Catalysed by acetyl-CoA synthetase: QDX25_05380, QDX25_05395, acs.
  Acetaldehyde <=> Acetate. Acetaldehyde + NAD+ + H2O <=> Acetate + NADH + H+ (R00710, EC 1.2.1.3). Catalysed by aldehyde dehydrogenase (NAD+): QDX25_08745.
  Acetyl phosphate <=> Acetate. Acetyl phosphate + H2O <=> Acetate + Orthophosphate (R00317, EC 3.6.1.7). Catalysed by acylphosphatase: QDX25_09915.
  Pyruvate <=> Acetyl-CoA. Pyruvate + CoA + NAD+ <=> Acetyl-CoA + CO2 + NADH + H+ (R00209, EC 1.2.1.104). Catalysed by pyruvate dehydrogenase E1 component: aceE (QDX25_01570); dihydrolipoyl dehydrogenase: lpdA; pyruvate dehydrogenase E2 component (dihydrolipoyllysine-residue acetyltransferase): sucB (QDX25_03995), QDX25_04340.
  Pyruvate <=> L-Cysteine. L-Cysteine + H2O <=> Hydrogen sulfide + Pyruvate + Ammonia (R00782, EC 4.4.1.13). Catalysed by cysteine-S-conjugate beta-lyase: QDX25_06775.
  L-Cystine <=> Thiocysteine. L-Cystine + H2O <=> Pyruvate + Ammonia + Thiocysteine (R02408, EC 4.4.1.13). Catalysed by cysteine-S-conjugate beta-lyase: QDX25_06775.
  L-Cysteate <=> 3-Sulfopyruvate. L-Cysteate + 2-Oxoglutarate <=> 3-Sulfopyruvate + L-Glutamate (R02433, EC 2.6.1.1). Catalysed by aspartate aminotransferase: QDX25_12195.
  D-Alanine <=> D-Alanyl-D-alanine. ATP + 2 D-Alanine <=> ADP + Orthophosphate + D-Alanyl-D-alanine (R01150, EC 6.3.2.4). Catalysed by D-alanine-D-alanine ligase: QDX25_01330.
  Pyruvate <=> Mercaptopyruvate. Mercaptopyruvate + Thioredoxin <=> Hydrogen sulfide + Pyruvate + Thioredoxin disulfide (R03105, EC 2.8.1.2). Catalysed by thiosulfate/3-mercaptopyruvate sulfurtransferase: QDX25_00910, QDX25_02335.
  3-Sulfinylpyruvate <=> 3-Sulfino-L-alanine. 3-Sulfino-L-alanine + 2-Oxoglutarate <=> 3-Sulfinylpyruvate + L-Glutamate (R02619, EC 2.6.1.1). Catalysed by aspartate aminotransferase: QDX25_12195.
  L-Cysteine + [Enzyme]-cysteine <=> [Enzyme]-S-sulfanylcysteine. [Enzyme]-cysteine + L-Cysteine <=> [Enzyme]-S-sulfanylcysteine + L-Alanine (R07460, EC 2.8.1.7). Catalysed by cysteine desulfurase: QDX25_00550, QDX25_09890.
  Taurine <=> Sulfoacetaldehyde. Taurine + 2-Oxoglutarate <=> Sulfoacetaldehyde + L-Glutamate (R01684, EC 2.6.1.55). Catalysed by taurine---2-oxoglutarate transaminase: QDX25_06735.
  Mercaptopyruvate <=> L-Cysteine. L-Cysteine + 2-Oxoglutarate <=> Mercaptopyruvate + Glutamate (R00896, EC 2.6.1.1). Catalysed by aspartate aminotransferase: QDX25_12195.
  Phosphoenolpyruvate <=> Pyruvate. Nucleoside triphosphate + Pyruvate <=> NDP + Phosphoenolpyruvate (R02320, EC 2.7.1.40). Catalysed by pyruvate kinase: pyk.
  2-Oxoglutarate <=> Succinyl-CoA. 2-Oxoglutarate + CoA + NAD+ <=> Succinyl-CoA + CO2 + NADH + H+ (R08549, EC 1.2.1.105). Catalysed by dihydrolipoyl dehydrogenase: lpdA; multifunctional 2-oxoglutarate metabolism enzyme: QDX25_00865.
  D-Glutamate <=> D-Glutamine. D-Glutamine + H2O <=> D-Glutamate + Ammonia (R01579, EC 3.5.1.2). Catalysed by glutaminase: glsA; phosphoribosylformylglycinamidine synthase subunit PurQ / glutaminase: purQ.
  Succinate semialdehyde <=> 2,4-Dihydroxyhept-2-enedioate. Succinate semialdehyde + Pyruvate <=> 2,4-Dihydroxyhept-2-enedioate (R01647, EC 4.1.2.52). Catalysed by 4-hydroxy-2-oxoheptanedioate aldolase: QDX25_10330.
  2-Methylpropanoyl-CoA <=> 2-Methylprop-2-enoyl-CoA. 2-Methylpropanoyl-CoA + Acceptor <=> 2-Methylprop-2-enoyl-CoA + Reduced acceptor (R02661, EC 1.3.8.5, 1.3.8.7). Catalysed by acyl-CoA dehydrogenase: QDX25_08800; short-chain 2-methylacyl-CoA dehydrogenase: QDX25_04485.
  2-Methylprop-2-enoyl-CoA <=> (S)-3-Hydroxyisobutyryl-CoA. 2-Methylprop-2-enoyl-CoA + H2O <=> (S)-3-Hydroxyisobutyryl-CoA (R04224, EC 4.2.1.17). Catalysed by enoyl-CoA hydratase: QDX25_05400; 3-hydroxyacyl-CoA dehydrogenase / enoyl-CoA hydratase / 3-hydroxybutyryl-CoA epimerase: QDX25_08260.
  (S)-3-Hydroxyisobutyrate <=> (S)-Methylmalonate semialdehyde. (S)-3-Hydroxyisobutyrate + NAD+ <=> (S)-Methylmalonate semialdehyde + NADH + H+ (R05066, EC 1.1.1.31). Catalysed by 3-hydroxyisobutyrate dehydrogenase: mmsB (QDX25_05405).
  (S)-Methylmalonate semialdehyde <=> Propanoyl-CoA. (S)-Methylmalonate semialdehyde + CoA + NAD+ <=> Propanoyl-CoA + CO2 + NADH + H+ (R00935, EC 1.2.1.27). Catalysed by malonate-semialdehyde dehydrogenase (acetylating) / methylmalonate-semialdehyde dehydrogenase: QDX25_05415.
  (S)-Methylmalonate semialdehyde <=> Methylmalonate. (S)-Methylmalonate semialdehyde + NAD+ + H2O <=> Methylmalonate + NADH + H+ (R03869, EC 1.2.1.3). Catalysed by aldehyde dehydrogenase (NAD+): QDX25_08745.
  (S)-Methylmalonate semialdehyde <=> L-3-Aminoisobutanoate. L-3-Aminoisobutanoate + 2-Oxoglutarate <=> (S)-Methylmalonate semialdehyde + L-Glutamate (R04188, EC 2.6.1.22). Catalysed by 4-aminobutyrate aminotransferase / (S)-3-amino-2-methylpropionate transaminase / 5-aminovalerate transaminase: gabT.
  2-Methylpropanoyl-CoA <=> [Dihydrolipoyllysine-residue (2-methylpropanoyl)transferase] S-(2-methylpropanoyl)dihydrolipoyllysine. 2-Methylpropanoyl-CoA + Enzyme N6-(dihydrolipoyl)lysine <=> CoA + [Dihydrolipoyllysine-residue (2-methylpropanoyl)transferase] S-(2-methylpropanoyl)dihydrolipoyllysine (R02662, EC 2.3.1.168). Catalysed by 2-oxoisovalerate dehydrogenase E2 component (dihydrolipoyl transacylase): QDX25_03385, QDX25_10915.
  D-Phenylalanine <=> Phenylpyruvate. D-Phenylalanine + H2O + Quinone <=> Phenylpyruvate + Ammonia + Hydroquinone (R01374, EC 1.4.5.1). Catalysed by D-amino-acid dehydrogenase: QDX25_11425.
  3-Fumarylpyruvate <=> Fumarate + Pyruvate. 3-Fumarylpyruvate + H2O <=> Fumarate + Pyruvate (R01085, EC 3.7.1.5). Catalysed by acylpyruvate hydrolase: QDX25_06920.
  Itaconate <=> Itaconyl-CoA. ATP + Itaconate + CoA <=> ADP + Orthophosphate + Itaconyl-CoA (R02404, EC 6.2.1.5). Catalysed by succinyl-CoA synthetase alpha subunit: sucD; succinyl-CoA synthetase beta subunit: sucC.
  D-Fructose 6-phosphate <=> D-Fructose 1,6-bisphosphate. Diphosphate + D-Fructose 6-phosphate <=> Orthophosphate + D-Fructose 1,6-bisphosphate (R00764, EC 2.7.1.90). Catalysed by ATP-dependent phosphofructokinase / diphosphate-dependent phosphofructokinase: QDX25_12190.
  GTP <=> Guanosine 3'-diphosphate 5'-triphosphate. ATP + GTP <=> AMP + Guanosine 3'-diphosphate 5'-triphosphate (R00429, EC 2.7.6.5). Catalysed by GTP diphosphokinase / guanosine-3',5'-bis(diphosphate) 3'-diphosphatase: QDX25_03790; GTP pyrophosphokinase: QDX25_09600.
  Guanosine 3'-diphosphate 5'-triphosphate <=> Guanosine 3',5'-bis(diphosphate). Guanosine 3'-diphosphate 5'-triphosphate + H2O <=> Guanosine 3',5'-bis(diphosphate) + Orthophosphate (R03409, EC 3.6.1.11, 3.6.1.40). Catalysed by exopolyphosphatase / guanosine-5'-triphosphate,3'-diphosphate pyrophosphatase: QDX25_06270, QDX25_11825.
  Guanosine 3',5'-bis(diphosphate) <=> GDP. Guanosine 3',5'-bis(diphosphate) + H2O <=> GDP + Diphosphate (R00336, EC 3.1.7.2). Catalysed by GTP diphosphokinase / guanosine-3',5'-bis(diphosphate) 3'-diphosphatase: QDX25_03790.
  GDP <=> GTP. GTP + Pyruvate <=> GDP + Phosphoenolpyruvate (R00430, EC 2.7.1.40). Catalysed by pyruvate kinase: pyk.
  GTP <=> 3',5'-Cyclic GMP. GTP <=> 3',5'-Cyclic GMP + Diphosphate (R00434, EC 4.6.1.1). Catalysed by adenylate cyclase: QDX25_05525.
  Guanine <=> GMP. GMP + Diphosphate <=> Guanine + 5-Phospho-alpha-D-ribose 1-diphosphate (R01229, EC 2.4.2.8). Catalysed by hypoxanthine phosphoribosyltransferase: hpt (QDX25_08680).
  Xanthine <=> Xanthosine 5'-phosphate. Xanthosine 5'-phosphate + Diphosphate <=> Xanthine + 5-Phospho-alpha-D-ribose 1-diphosphate (R02142, EC 2.4.2.8). Catalysed by hypoxanthine phosphoribosyltransferase: hpt.
  Xanthosine 5'-phosphate <=> Xanthosine. Xanthosine 5'-phosphate + H2O <=> Xanthosine + Orthophosphate (R02719, EC 3.1.3.5). Catalysed by 5'-nucleotidase: QDX25_05440.
  Xanthosine <=> Xanthine. Xanthosine + Orthophosphate <=> Xanthine + alpha-D-Ribose 1-phosphate (R02297, EC 2.4.2.1). Catalysed by purine-nucleoside phosphorylase: QDX25_05570.
  dGTP <=> dGMP. dGTP + H2O <=> dGMP + Diphosphate (R01855, EC 3.6.1.-). Catalysed by XTP/dITP diphosphohydrolase: rdgB (QDX25_01100).
  dGTP <=> Deoxyguanosine. dGTP + H2O <=> Deoxyguanosine + Triphosphate (R01856, EC 3.1.5.1). Catalysed by dGTPase: QDX25_05240.
  Deoxyguanosine <=> dGMP. dGMP + H2O <=> Deoxyguanosine + Orthophosphate (R01968, EC 3.1.3.5). Catalysed by 5'-nucleotidase: QDX25_05440.
  Deoxyguanosine <=> Guanine. Deoxyguanosine + Orthophosphate <=> Guanine + 2-Deoxy-D-ribose 1-phosphate (R01969, EC 2.4.2.1). Catalysed by purine-nucleoside phosphorylase: QDX25_05570.
  Dihydrofolate <=> Folate. Dihydrofolate + NAD+ <=> Folate + NADH + H+ (R02235, EC 1.5.1.3). Catalysed by dihydrofolate reductase: QDX25_12140.
  Folate <=> Tetrahydrofolate. Tetrahydrofolate + 2 NAD+ <=> Folate + 2 NADH + 2 H+ (R00937, EC 1.5.1.3). Catalysed by dihydrofolate reductase: QDX25_12140.
  Tetrahydrofolate <=> 10-Formyltetrahydrofolate. 10-Formyltetrahydrofolate + H2O <=> Formate + Tetrahydrofolate (R00944, EC 3.5.1.10). Catalysed by formyltetrahydrofolate deformylase: QDX25_06610.
  Folinic acid <=> 5,10-Methenyltetrahydrofolate. ATP + Folinic acid + H+ <=> ADP + Orthophosphate + 5,10-Methenyltetrahydrofolate (R02301, EC 6.3.3.2). Catalysed by 5-formyltetrahydrofolate cyclo-ligase: QDX25_00025.
  Tetrahydrofolate <=> 10-Formyltetrahydrofolate. L-Methionyl-tRNA + 10-Formyltetrahydrofolate <=> Tetrahydrofolate + N-Formylmethionyl-tRNA (R03940, EC 2.1.2.9). Catalysed by methionyl-tRNA formyltransferase: fmt (QDX25_02375).
  Tetrahydrofolate <=> 5,10-Methenyltetrahydrofolate. 5'-Phosphoribosylglycinamide + 5,10-Methenyltetrahydrofolate + H2O <=> 5'-Phosphoribosyl-N-formylglycinamide + Tetrahydrofolate (R04326, EC 2.1.2.2). Catalysed by phosphoribosylglycinamide formyltransferase 1: purN.
  Folate <=> Tetrahydrofolate. Tetrahydrofolate + 2 NADP+ <=> Folate + 2 NADPH + 2 H+ (R00940, EC 1.5.1.3). Catalysed by dihydrofolate reductase: QDX25_12140.
  Dihydrofolate <=> Folate. Dihydrofolate + NADP+ <=> Folate + NADPH + H+ (R02236, EC 1.5.1.3). Catalysed by dihydrofolate reductase: QDX25_12140.
  L-Methionine <=> Methanethiol. O-Acetyl-L-homoserine + Methanethiol <=> L-Methionine + Acetate (R00651, EC 2.5.1.49). Catalysed by O-acetylhomoserine (thiol)-lyase: QDX25_01175, QDX25_05455, QDX25_07925.
  Thiosulfate <=> Sulfite. Thiosulfate + Cyanide ion <=> Sulfite + Thiocyanate (R01931, EC 2.8.1.1). Catalysed by thiosulfate/3-mercaptopyruvate sulfurtransferase: QDX25_00910, QDX25_02335.
  Adenylyl sulfate <=> P1,P4-Bis(5'-adenosyl)tetraphosphate. Adenylyl sulfate + ATP <=> Sulfate + P1,P4-Bis(5'-adenosyl)tetraphosphate (R01618, EC 2.7.7.53). Catalysed by ATP adenylyltransferase: QDX25_02320.
  Adenosine <=> Adenine. Adenosine + Orthophosphate <=> Adenine + alpha-D-Ribose 1-phosphate (R01561, EC 2.4.2.1). Catalysed by purine-nucleoside phosphorylase: QDX25_05570; purine-nucleoside/S-methyl-5'-thioadenosine phosphorylase / adenosine deaminase: QDX25_04100.
  AMP <=> Adenine. AMP + Diphosphate <=> Adenine + 5-Phospho-alpha-D-ribose 1-diphosphate (R00190, EC 2.4.2.7). Catalysed by adenine phosphoribosyltransferase: QDX25_04260.
  P1,P4-Bis(5'-adenosyl)tetraphosphate <=> ADP. ADP + ATP <=> Orthophosphate + P1,P4-Bis(5'-adenosyl)tetraphosphate (R00126, EC 2.7.7.53). Catalysed by ATP adenylyltransferase: QDX25_02320.
  ATP <=> 3',5'-Cyclic AMP. ATP <=> 3',5'-Cyclic AMP + Diphosphate (R00089, EC 4.6.1.1). Catalysed by adenylate cyclase: QDX25_05525.
  3',5'-Cyclic AMP <=> AMP. 3',5'-Cyclic AMP + H2O <=> AMP (R00191, EC 3.1.4.53). Catalysed by 3',5'-cyclic-AMP phosphodiesterase: QDX25_05665.
  dATP <=> dADP. dATP + Pyruvate <=> dADP + Phosphoenolpyruvate (R01138, EC 2.7.1.40). Catalysed by pyruvate kinase: pyk.
  dADP <=> dAMP. ATP + dAMP <=> ADP + dADP (R01547, EC 2.7.4.3). Catalysed by adenylate kinase: QDX25_12395.
  dAMP <=> Deoxyadenosine. dAMP + H2O <=> Deoxyadenosine + Orthophosphate (R02088, EC 3.1.3.5). Catalysed by 5'-nucleotidase: QDX25_05440.
  Deoxyadenosine <=> Deoxyinosine. Deoxyadenosine + H2O <=> Deoxyinosine + Ammonia (R02556, EC 3.5.4.4). Catalysed by adenosine deaminase: QDX25_06295.
  Deoxyadenosine <=> Adenine. Deoxyadenosine + Orthophosphate <=> Adenine + 2-Deoxy-D-ribose 1-phosphate (R02557, EC 2.4.2.1). Catalysed by purine-nucleoside phosphorylase: QDX25_05570.
  Cob(I)yrinate a,c diamide <=> Adenosyl cobyrinate a,c diamide. Cob(I)yrinate a,c diamide + ATP <=> Adenosyl cobyrinate a,c diamide + Triphosphate (R05220, EC 2.5.1.17). Catalysed by cob(I)alamin adenosyltransferase: QDX25_06360.
  1-(5'-Phosphoribosyl)-5-amino-4-imidazolecarboxamide <=> 5-Amino-4-imidazolecarboxyamide. 1-(5'-Phosphoribosyl)-5-amino-4-imidazolecarboxamide + Diphosphate <=> 5-Amino-4-imidazolecarboxyamide + 5-Phospho-alpha-D-ribose 1-diphosphate (R04378, EC 2.4.2.7). Catalysed by adenine phosphoribosyltransferase: QDX25_04260.
  Hypoxanthine <=> Deoxyinosine. Deoxyinosine + Orthophosphate <=> Hypoxanthine + 2-Deoxy-D-ribose 1-phosphate (R02748, EC 2.4.2.1). Catalysed by purine-nucleoside phosphorylase: QDX25_05570.
  IMP <=> Hypoxanthine. IMP + Diphosphate <=> Hypoxanthine + 5-Phospho-alpha-D-ribose 1-diphosphate (R01132, EC 2.4.2.8). Catalysed by hypoxanthine phosphoribosyltransferase: hpt.
  IMP <=> GMP. IMP + Ammonia + NADP+ <=> GMP + NADPH + H+ (R01134, EC 1.7.1.7). Catalysed by GMP reductase: QDX25_00870.
  Dimethylallyl diphosphate <=> tRNA containing 6-isopentenyladenosine. Dimethylallyl diphosphate + tRNA adenine <=> Diphosphate + tRNA containing 6-isopentenyladenosine (R01122, EC 2.5.1.75). Catalysed by tRNA dimethylallyltransferase: miaA (QDX25_04660).
  3-Methyl-2-oxobutanoic acid <=> L-Valine. L-Valine + Pyruvate <=> 3-Methyl-2-oxobutanoic acid + L-Alanine (R01215, EC 2.6.1.66). Catalysed by alanine-synthesizing transaminase: QDX25_00055.
  3-Methyl-2-oxobutanoic acid <=> [Dihydrolipoyllysine-residue (2-methylpropanoyl)transferase] S-(2-methylpropanoyl)dihydrolipoyllysine. 3-Methyl-2-oxobutanoic acid + Enzyme N6-(lipoyl)lysine <=> [Dihydrolipoyllysine-residue (2-methylpropanoyl)transferase] S-(2-methylpropanoyl)dihydrolipoyllysine + CO2 (R01701, EC 1.2.4.4). Catalysed by 2-oxoisovalerate dehydrogenase E1 component subunit alpha: QDX25_03375, QDX25_10905; 2-oxoisovalerate dehydrogenase E1 component subunit beta: QDX25_03380, QDX25_10910.
  2-Oxobutanoate <=> 2-(alpha-Hydroxypropyl)thiamine diphosphate. 2-Oxobutanoate + Thiamin diphosphate <=> 2-(alpha-Hydroxypropyl)thiamine diphosphate + CO2 (R10996, EC 1.2.4.4). Catalysed by 2-oxoisovalerate dehydrogenase E1 component subunit alpha: QDX25_03375, QDX25_10905; 2-oxoisovalerate dehydrogenase E1 component subunit beta: QDX25_03380, QDX25_10910.
  2-(alpha-Hydroxypropyl)thiamine diphosphate <=> Enzyme N6-(S-propyldihydrolipoyl)lysine. 2-(alpha-Hydroxypropyl)thiamine diphosphate + Enzyme N6-(lipoyl)lysine <=> Enzyme N6-(S-propyldihydrolipoyl)lysine + Thiamin diphosphate (R10997, EC 1.2.4.4). Catalysed by 2-oxoisovalerate dehydrogenase E1 component subunit alpha: QDX25_03375, QDX25_10905; 2-oxoisovalerate dehydrogenase E1 component subunit beta: QDX25_03380, QDX25_10910.
  (S)-3-Methyl-2-oxopentanoic acid <=> [Dihydrolipoyllysine-residue (2-methylpropanoyl)transferase] S-(2-methylbutanoyl)dihydrolipoyllysine. (S)-3-Methyl-2-oxopentanoic acid + Enzyme N6-(lipoyl)lysine <=> [Dihydrolipoyllysine-residue (2-methylpropanoyl)transferase] S-(2-methylbutanoyl)dihydrolipoyllysine + CO2 (R04225, EC 1.2.4.4). Catalysed by 2-oxoisovalerate dehydrogenase E1 component subunit alpha: QDX25_03375, QDX25_10905; 2-oxoisovalerate dehydrogenase E1 component subunit beta: QDX25_03380, QDX25_10910.
  (S)-2-Methylbutanoyl-CoA <=> [Dihydrolipoyllysine-residue (2-methylpropanoyl)transferase] S-(2-methylbutanoyl)dihydrolipoyllysine. (S)-2-Methylbutanoyl-CoA + Enzyme N6-(dihydrolipoyl)lysine <=> CoA + [Dihydrolipoyllysine-residue (2-methylpropanoyl)transferase] S-(2-methylbutanoyl)dihydrolipoyllysine (R03174, EC 2.3.1.168). Catalysed by 2-oxoisovalerate dehydrogenase E2 component (dihydrolipoyl transacylase): QDX25_03385, QDX25_10915.
  D-Fructose <=> D-Fructose 6-phosphate. ATP + D-Fructose <=> ADP + D-Fructose 6-phosphate (R00760, EC 2.7.1.4). Catalysed by fructokinase: QDX25_08890.
  D-Fructose 1-phosphate <=> Glycerone phosphate. D-Fructose 1-phosphate <=> Glycerone phosphate + D-Glyceraldehyde (R02568, EC 4.1.2.13). Catalysed by fructose-bisphosphate aldolase, class II: fbaA.
  beta-D-Glucose <=> beta-D-Glucose 6-phosphate. Polyphosphate + beta-D-Glucose <=> Polyphosphate + beta-D-Glucose 6-phosphate (R02187, EC 2.7.1.63). Catalysed by polyphosphate glucokinase: QDX25_04060.
  CMP <=> Cytidine. CMP + H2O <=> Cytidine + Orthophosphate (R00511, EC 3.1.3.5). Catalysed by 5'-nucleotidase: QDX25_05440.
  Cytidine <=> Uridine. Cytidine + H2O <=> Uridine + Ammonia (R01878, EC 3.5.4.5). Catalysed by cytidine deaminase: QDX25_06310.
  CDP <=> CMP. ATP + CMP <=> ADP + CDP (R00512, EC 2.7.4.25). Catalysed by CMP/dCMP kinase: cmk (QDX25_04270).
  dCTP <=> dUTP. dCTP + H2O <=> dUTP + Ammonia (R02325, EC 3.5.4.13). Catalysed by dCTP deaminase: dcd (QDX25_11520).
  dUDP <=> dUMP. ATP + dUMP <=> ADP + dUDP (R02098, EC 2.7.4.9). Catalysed by dTMP kinase: tmk.
  L-Serine <=> Dehydroalanine. L-Serine <=> Dehydroalanine + H2O (R00590, EC 4.3.1.17). Catalysed by L-serine dehydratase: QDX25_12100.
  L-Serine <=> L-Cysteine. L-Serine + Hydrogen sulfide <=> L-Cysteine + H2O (R00891, EC 4.2.1.22). Catalysed by cystathionine beta-synthase: QDX25_12035.
  L-Serine <=> 5,10-Methylenetetrahydromethanopterin. L-Serine + 5,6,7,8-Tetrahydromethanopterin <=> 5,10-Methylenetetrahydromethanopterin + Glycine + H2O (R09099, EC 2.1.2.1). Catalysed by glycine hydroxymethyltransferase: glyA.
  Uroporphyrinogen I <=> Coproporphyrinogen I. Uroporphyrinogen I <=> Coproporphyrinogen I + 4 CO2 (R04972, EC 4.1.1.37). Catalysed by uroporphyrinogen decarboxylase: hemE.
  Heme <=> Heme O. Heme + H2O + trans,trans-Farnesyl diphosphate <=> Heme O + Diphosphate (R07411, EC 2.5.1.141). Catalysed by heme o synthase: QDX25_02655.
  Heme O <=> Heme A. Heme O + H2O + 2 Acceptor <=> Heme A + 2 Reduced acceptor (R07412, EC 1.17.99.9). Catalysed by heme a synthase: QDX25_02665.
  Heme <=> Biliverdin. Heme + 6 Reduced ferredoxin + 3 Oxygen + 6 H+ <=> Biliverdin + Fe2+ + CO + 6 Oxidized ferredoxin + 3 H2O (R11579, EC 1.14.15.20). Catalysed by heme oxygenase (biliverdin-producing, ferredoxin): QDX25_07880.
  Hydroxyproline <=> L-1-Pyrroline-3-hydroxy-5-carboxylate. Hydroxyproline + NAD+ <=> L-1-Pyrroline-3-hydroxy-5-carboxylate + NADH + H+ (R03291, EC 1.5.1.2). Catalysed by pyrroline-5-carboxylate reductase: proC.
  Hydroxyproline <=> L-1-Pyrroline-3-hydroxy-5-carboxylate. Hydroxyproline + NADP+ <=> L-1-Pyrroline-3-hydroxy-5-carboxylate + NADPH + H+ (R03293, EC 1.5.1.2). Catalysed by pyrroline-5-carboxylate reductase: proC.
  UMP <=> Uridine. UMP + H2O <=> Uridine + Orthophosphate (R00963, EC 3.1.3.5). Catalysed by 5'-nucleotidase: QDX25_05440.
  UMP <=> Uracil. UMP + Diphosphate <=> Uracil + 5-Phospho-alpha-D-ribose 1-diphosphate (R00966, EC 2.4.2.9). Catalysed by uracil phosphoribosyltransferase: upp (QDX25_07165); pyrimidine operon attenuation protein / uracil phosphoribosyltransferase: pyrR (QDX25_03615).
  Thiamin diphosphate <=> Thiamin monophosphate. Thiamin diphosphate + H2O <=> Thiamin monophosphate + Orthophosphate (R00615, EC 3.6.1.-). Catalysed by ribosome biogenesis GTPase / thiamine phosphate phosphatase: rsgA.
  Thiamin diphosphate <=> Thiamin triphosphate. Thiamin diphosphate + ADP <=> Thiamin triphosphate + AMP (R11319, EC 2.7.4.3). Catalysed by adenylate kinase: QDX25_12395.
  Inositol 1-phosphate <=> myo-Inositol. Inositol 1-phosphate + H2O <=> myo-Inositol + Orthophosphate (R01185, EC 3.1.3.25). Catalysed by myo-inositol-1(or 4)-monophosphatase: QDX25_05510, QDX25_06710.
  2-Polyprenyl-6-methoxy-1,4-benzoquinone <=> 2-Polyprenyl-3-methyl-6-methoxy-1,4-benzoquinone. 2-Polyprenyl-6-methoxy-1,4-benzoquinone + S-Adenosyl-L-methionine <=> 2-Polyprenyl-3-methyl-6-methoxy-1,4-benzoquinone + S-Adenosyl-L-homocysteine (R08774). Catalysed by demethylmenaquinone methyltransferase / 2-methoxy-6-polyprenyl-1,4-benzoquinol methylase: QDX25_09630.
  Links Ubiquinol and Ubiquinone. 2 Ubiquinol + Oxygen + 4 H+ <=> 2 Ubiquinone + 2 H2O + 4 H+ (R11325, EC 7.1.1.7). Catalysed by cytochrome bd ubiquinol oxidase subunit I: QDX25_03930; cytochrome bd ubiquinol oxidase subunit II: cydB (QDX25_03925).
  meso-2,6-Diaminoheptanedioate <=> UDP-N-acetylmuramoyl-L-alanyl-gamma-D-glutamyl-meso-2,6-diaminopimelate. ATP + UDP-N-acetylmuramoyl-L-alanyl-D-glutamate + meso-2,6-Diaminoheptanedioate <=> ADP + Orthophosphate + UDP-N-acetylmuramoyl-L-alanyl-gamma-D-glutamyl-meso-2,6-diaminopimelate (R02788, EC 6.3.2.13). Catalysed by UDP-N-acetylmuramoyl-L-alanyl-D-glutamate--2,6-diaminopimelate ligase: QDX25_04145.
  UDP-N-acetylmuramoyl-L-alanyl-gamma-D-glutamyl-meso-2,6-diaminopimelate <=> UDP-N-acetylmuramoyl-L-alanyl-D-glutamyl-6-carboxy-L-lysyl-D-alanyl-D-alanine. ATP + UDP-N-acetylmuramoyl-L-alanyl-gamma-D-glutamyl-meso-2,6-diaminopimelate + D-Alanyl-D-alanine <=> ADP + Orthophosphate + UDP-N-acetylmuramoyl-L-alanyl-D-glutamyl-6-carboxy-L-lysyl-D-alanyl-D-alanine (R04617, EC 6.3.2.10). Catalysed by UDP-N-acetylmuramoyl-tripeptide--D-alanyl-D-alanine ligase: murF (QDX25_04140).
  UDP-N-acetylmuramoyl-L-alanyl-D-glutamyl-6-carboxy-L-lysyl-D-alanyl-D-alanine <=> Undecaprenyl-diphospho-N-acetylmuramoyl-L-alanyl-D-glutamyl-meso-2,6-diaminopimeloyl-D-alanyl-D-alanine. UDP-N-acetylmuramoyl-L-alanyl-D-glutamyl-6-carboxy-L-lysyl-D-alanyl-D-alanine + di-trans,poly-cis-Undecaprenyl phosphate <=> UMP + Undecaprenyl-diphospho-N-acetylmuramoyl-L-alanyl-D-glutamyl-meso-2,6-diaminopimeloyl-D-alanyl-D-alanine (R05630, EC 2.7.8.13). Catalysed by phospho-N-acetylmuramoyl-pentapeptide-transferase: mraY (QDX25_04135).
  Undecaprenyl-diphospho-N-acetylmuramoyl-L-alanyl-D-glutamyl-meso-2,6-diaminopimeloyl-D-alanyl-D-alanine <=> Undecaprenyl-diphospho-N-acetylmuramoyl-(N-acetylglucosamine)-L-alanyl-D-glutamyl-meso-2,6-diaminopimeloyl-D-alanyl-D-alanine. Undecaprenyl-diphospho-N-acetylmuramoyl-L-alanyl-D-glutamyl-meso-2,6-diaminopimeloyl-D-alanyl-D-alanine + UDP-N-acetyl-alpha-D-glucosamine <=> Undecaprenyl-diphospho-N-acetylmuramoyl-(N-acetylglucosamine)-L-alanyl-D-glutamyl-meso-2,6-diaminopimeloyl-D-alanyl-D-alanine + UDP (R05032, EC 2.4.1.227). Catalysed by UDP-N-acetylglucosamine--N-acetylmuramyl-(pentapeptide) pyrophosphoryl-undecaprenol N-acetylglucosamine transferase: murG (QDX25_04120).
  Sucrose <=> D-Glucose + D-Fructose. Sucrose + H2O <=> D-Fructose + D-Glucose (R00801, EC 3.2.1.20). Catalysed by alpha-glucosidase: QDX25_08230.
  Sucrose <=> D-Glucose 1-phosphate. Sucrose + Orthophosphate <=> D-Fructose + D-Glucose 1-phosphate (R00803, EC 2.4.1.7). Catalysed by sucrose phosphorylase: gtfA (QDX25_10965).
  D-Glucuronolactone <=> D-Glucarate. D-Glucuronolactone + NAD+ + 2 H2O <=> D-Glucarate + NADH + H+ (R02957, EC 1.2.1.3). Catalysed by aldehyde dehydrogenase (NAD+): QDX25_08745.
  O-Succinyl-L-homoserine <=> 2-Oxobutanoate. O-Succinyl-L-homoserine + H2O <=> 2-Oxobutanoate + Succinate + Ammonia (R00999, EC 2.5.1.48). Catalysed by cystathionine gamma-synthase: QDX25_01180, QDX25_12040.
  O-Succinyl-L-homoserine <=> L-Homocysteine. O-Succinyl-L-homoserine + Hydrogen sulfide <=> L-Homocysteine + Succinate (R01288, EC 2.5.1.48). Catalysed by cystathionine gamma-synthase: QDX25_01180, QDX25_12040.
  Indole-3-acetaldehyde <=> Indole-3-acetate. Indole-3-acetaldehyde + NAD+ + H2O <=> Indole-3-acetate + NADH + H+ (R02678, EC 1.2.1.3). Catalysed by aldehyde dehydrogenase (NAD+): QDX25_08745.
  Phenylacetyl-CoA <=> Phenylacetic acid. Phenylacetyl-CoA + H2O <=> Phenylacetic acid + CoA (R09840, EC 3.1.2.-). Catalysed by acyl-CoA thioesterase: paaI (QDX25_03495).
  3-Hydroxyanthranilate <=> Cinnavalininate. 2 3-Hydroxyanthranilate + 4 Oxygen <=> Cinnavalininate + 2 Superoxide + 2 Hydrogen peroxide + 2 H+ (R02670, EC 1.11.1.6). Catalysed by catalase: QDX25_06600.
  Nicotinate D-ribonucleotide <=> Nicotinate. Nicotinate D-ribonucleotide + Diphosphate + ADP + Orthophosphate <=> Nicotinate + 5-Phospho-alpha-D-ribose 1-diphosphate + ATP + H2O + H+ (R01724, EC 6.3.4.21). Catalysed by nicotinate phosphoribosyltransferase: QDX25_01070.
  Nicotinate <=> Nicotinamide. Nicotinamide + H2O <=> Nicotinate + Ammonia (R01268, EC 3.5.1.19). Catalysed by nicotinamidase/pyrazinamidase: QDX25_01065.
  Nicotinate D-ribonucleotide <=> Deamino-NAD+. Deamino-NAD+ + H2O <=> AMP + Nicotinate D-ribonucleotide (R03004, EC 3.6.1.22). Catalysed by NAD+ diphosphatase: nudC (QDX25_00450).
  Nicotinate D-ribonucleotide <=> Nicotinate D-ribonucleoside. Nicotinate D-ribonucleotide + H2O <=> Nicotinate D-ribonucleoside + Orthophosphate (R03346, EC 3.1.3.5). Catalysed by 5'-nucleotidase: QDX25_05440.
  Nicotinate D-ribonucleoside <=> Nicotinate. Nicotinate D-ribonucleoside + Orthophosphate <=> Nicotinate + alpha-D-Ribose 1-phosphate + H+ (R02295, EC 2.4.2.1). Catalysed by purine-nucleoside phosphorylase: QDX25_05570.
  NAD+ <=> NADP+. ATP + NAD+ <=> ADP + NADP+ (R00104, EC 2.7.1.23). Catalysed by NAD+ kinase: QDX25_04315.
  NAD+ <=> Nicotinamide. NAD+ + Histone N6-acetyl-L-lysine + H2O <=> Nicotinamide + Histone-L-lysine + O-Acetyl-ADP-ribose + H+ (R10633, EC 2.3.1.286). Catalysed by NAD-dependent protein deacetylase/lipoamidase: QDX25_05235.
  NAD+ <=> Nicotinamide. NAD+ + Protein N6-acetyl-L-lysine + H2O <=> Nicotinamide + Protein lysine + O-Acetyl-ADP-ribose + H+ (R10634, EC 2.3.1.286). Catalysed by NAD-dependent protein deacetylase/lipoamidase: QDX25_05235.
  dGDP <=> dGTP. dGTP + Pyruvate <=> dGDP + Phosphoenolpyruvate (R01858, EC 2.7.1.40). Catalysed by pyruvate kinase: pyk.
